Transport, Inner Membrane in an organism or community that the file does not name
Subsystem of CBE_2026 (Harry-Pollitt/cbe_draft_gem), a genome-scale metabolic model of an organism or community that the file does not name. It holds 129 reactions and 60 genes.
The model file names no subsystems; reactions are grouped by the subsystem or pathway that their identifiers have in BiGG, VMH, KEGG or MetaCyc, so a group may be only a fragment of its pathway.

- 1,2-Diacyl-sn-glycerol (didodecanoyl, n-C12:0) [periplasm] => 1,2-Diacyl-sn-glycerol (didodecanoyl, n-C12:0) [cytosol]. 1,2 diacylglycerol transport via flipping (periplasm to cytoplasm, n-C12:0), no gene assigned.
- 1,2-Diacyl-sn-glycerol (ditetradecanoyl, n-C14:0) [periplasm] => 1,2-Diacyl-sn-glycerol (ditetradecanoyl, n-C14:0) [cytosol]. 1,2 diacylglycerol transport via flipping (periplasm to cytoplasm, n-C14:0), no gene assigned.
- 1,2-Diacyl-sn-glycerol (ditetradec-7-enoyl, n-C14:1) [periplasm] => 1,2-Diacyl-sn-glycerol (ditetradec-7-enoyl, n-C14:1) [cytosol]. 1,2 diacylglycerol transport via flipping (periplasm to cytoplasm, n-C14:1), no gene assigned.
- 1,2-Diacyl-sn-glycerol (dihexadecanoyl, n-C16:0) [periplasm] => 1,2-Diacyl-sn-glycerol (dihexadecanoyl, n-C16:0) [cytosol]. 1,2 diacylglycerol transport via flipping (periplasm to cytoplasm, n-C16:0), no gene assigned.
- 1,2-Diacyl-sn-glycerol (dioctadec-11-enoyl, n-C18:1) [periplasm] => 1,2-Diacyl-sn-glycerol (dioctadec-11-enoyl, n-C18:1) [cytosol]. 1,2 diacylglycerol transport via flipping (periplasm to cytoplasm, n-C18:1), no gene assigned.
- 2,5-diketo-D-gluconate [periplasm] + H+ [periplasm] => 2,5-diketo-D-gluconate [cytosol] + H+ [cytosol]. 2 5 diketo D gluconate transport via proton symport  reversible  periplasm, no gene assigned.
- 2-hexadec-9-enoyl-sn-glycerol 3-phosphate [periplasm] => 2-hexadec-9-enoyl-sn-glycerol 3-phosphate [cytosol]. 2-Acyl-sn-glycero-3-phosphatidate (n-C16:1) transporter via facilitated diffusion (periplasm), no gene assigned.
- 2-Acyl-sn-glycero-3-phosphoethanolamine (n-C12:0) [periplasm] => 2-Acyl-sn-glycero-3-phosphoethanolamine (n-C12:0) [cytosol]. 2-Acyl-sn-glycero-3-phosphoethanolamine (n-C12:0) transporter via facilitated diffusion (periplasm), no gene assigned.
- 2-Acyl-sn-glycero-3-phosphoethanolamine (n-C14:1) [periplasm] => 2-Acyl-sn-glycero-3-phosphoethanolamine (n-C14:1) [cytosol]. 2-Acyl-sn-glycero-3-phosphoethanolamine (n-C14:1) transporter via facilitated diffusion (periplasm), no gene assigned.
- 2-Acyl-sn-glycero-3-phosphoethanolamine (n-C16:0) [periplasm] => 2-Acyl-sn-glycero-3-phosphoethanolamine (n-C16:0) [cytosol]. 2-Acyl-sn-glycero-3-phosphoethanolamine (n-C16:0) transporter via facilitated diffusion (periplasm), no gene assigned.
- 2-Acyl-sn-glycero-3-phosphoethanolamine (n-C16:1) [periplasm] => 2-Acyl-sn-glycero-3-phosphoethanolamine (n-C16:1) [cytosol]. 2-Acyl-sn-glycero-3-phosphoethanolamine (n-C16:1) transporter via facilitated diffusion (periplasm), no gene assigned.
- 2-Acyl-sn-glycero-3-phosphoethanolamine (n-C18:0) [periplasm] => 2-Acyl-sn-glycero-3-phosphoethanolamine (n-C18:0) [cytosol]. 2-Acyl-sn-glycero-3-phosphoethanolamine (n-C18:0) transporter via facilitated diffusion (periplasm), no gene assigned.
- 2-Acyl-sn-glycero-3-phosphoethanolamine (n-C18:1) [periplasm] => 2-Acyl-sn-glycero-3-phosphoethanolamine (n-C18:1) [cytosol]. 2-Acyl-sn-glycero-3-phosphoethanolamine (n-C18:1) transporter via facilitated diffusion (periplasm), no gene assigned.
- 2-Acyl-sn-glycero-3-phosphoglycerol (n-C14:0) [periplasm] => 2-Acyl-sn-glycero-3-phosphoglycerol (n-C14:0) [cytosol]. 2-Acyl-sn-glycero-3-phosphoglycerol (n-C14:0) transporter via facilitated diffusion (periplasm), no gene assigned.
- 2-Acyl-sn-glycero-3-phosphoglycerol (n-C18:0) [periplasm] => 2-Acyl-sn-glycero-3-phosphoglycerol (n-C18:0) [cytosol]. 2-Acyl-sn-glycero-3-phosphoglycerol (n-C18:0) transporter via facilitated diffusion (periplasm), no gene assigned.
- N-Acetyl-D-glucosamine [periplasm] + Phosphoenolpyruvate [cytosol] => N-Acetyl-D-glucosamine 6-phosphate [cytosol] + Pyruvate [cytosol]. N-Acetyl-D-glucosamine transport via PEP:Pyr PTS  (periplasm), encoded by LKBDOH_01049.
- N-Acetylmuramate [periplasm] + Phosphoenolpyruvate [cytosol] => N-acetylmuramate 6-phosphate [cytosol] + Pyruvate [cytosol]. N-acetylmuramate transport via PEP:Pyr PTS (periplasm), encoded by LKBDOH_01049.
- Acetate [periplasm] + H+ [periplasm] => Acetate [cytosol] + H+ [cytosol]. Acetate transport out via proton symport (periplasm), no gene assigned.
- (2R,4S)-2-methyl-2,3,3,4-tetrahydroxytetrahydrofuran [cytosol] => (2R,4S)-2-methyl-2,3,3,4-tetrahydroxytetrahydrofuran [periplasm]. Quorum signal AI-2 exporter, encoded by LKBDOH_00616.
- D-Alanyl-D-alanine [periplasm] + ATP [cytosol] + H2O [cytosol] => ADP [cytosol] + D-Alanyl-D-alanine [cytosol] + H+ [cytosol] + Phosphate [cytosol]. D-alanyl-D-alanine (DalaDala) transport via ABC system (periplasm) (EC 3.6.3.23), encoded by LKBDOH_02504 or LKBDOH_02506 or (LKBDOH_02265 and LKBDOH_02506) or (LKBDOH_02266 and LKBDOH_02505 and LKBDOH_03927).
- L-Alanine [periplasm] + H+ [periplasm] => L-Alanine [cytosol] + H+ [cytosol]. L-alanine transport in via proton symport (periplasm), encoded by LKBDOH_01589 or LKBDOH_03587.
- L-Arginine [periplasm] + Ornithine [cytosol] <=> L-Arginine [cytosol] + Ornithine [periplasm]. Arginine/ornithine antiporter (periplasm), encoded by LKBDOH_01157.
- L-Arginine [periplasm] + H+ [periplasm] => L-Arginine [cytosol] + H+ [cytosol]. L lysine transport in via proton symport  periplasm, encoded by LKBDOH_03674.
- L-Asparagine [periplasm] + H+ [periplasm] => L-Asparagine [cytosol] + H+ [cytosol]. L-asparagine reversible transport via proton symport (periplasm), encoded by LKBDOH_03674.
- L-Aspartate [periplasm] <=> L-Aspartate [cytosol]. L-aspartate uptake via facillitated diffusion, no gene assigned.
- Beta-Alanine [periplasm] + H+ [periplasm] => Beta-Alanine [cytosol] + H+ [cytosol]. Beta-alanine transport in via proton symport (periplasm), encoded by LKBDOH_01589 or LKBDOH_03587.
- (R)-3-Hydroxybutanoate [periplasm] + H+ [periplasm] => (R)-3-Hydroxybutanoate [cytosol] + H+ [cytosol]. Transport of (r)-3-hydroxybutanoate [extraorganism-cytosol](passive), encoded by LKBDOH_04134.
- (R)-3-Hydroxybutanoate [periplasm] <=> (R)-3-Hydroxybutanoate [cytosol]. R 3 Hydroxy acid transport diffusion C40   periplasm, no gene assigned.
- Butyrate (n-C4:0) [periplasm] + H+ [periplasm] => Butyrate (n-C4:0) [cytosol] + H+ [cytosol]. Butyrate transport via proton symport, reversible (periplasm), no gene assigned.
- Benzoate [periplasm] + H+ [periplasm] => Benzoate [cytosol] + H+ [cytosol]. Benzoate transport in via proton symport (periplasm), encoded by LKBDOH_03661.
- 1,5-Diaminopentane [cytosol] + H+ [periplasm] + L-Lysine [periplasm] => 1,5-Diaminopentane [periplasm] + H+ [cytosol] + L-Lysine [cytosol]. Lysine/Cadaverine antiporter (periplasm), no gene assigned.
- Cadmium [cytosol] + H+ [periplasm] + Potassium [periplasm] => Cadmium [periplasm] + H+ [cytosol] + Potassium [cytosol]. Cadmium (Cd+2) transport out via proton antiport (periplasm), encoded by LKBDOH_02290 or LKBDOH_03215 or (LKBDOH_02290 and LKBDOH_03260) or (LKBDOH_03215 and LKBDOH_03260).
- Cellobiose [extracellular space] + Phosphoenolpyruvate [cytosol] => 6-Phospho-beta-D-glucosyl-(1,4)-D-glucose [cytosol] + Pyruvate [cytosol]. Cellobiose transport via PEPPyr PTS, encoded by LKBDOH_01049 or (LKBDOH_01422 and LKBDOH_03748 and LKBDOH_03749) or (LKBDOH_01436 and LKBDOH_01437 and LKBDOH_01438 and LKBDOH_03748 and LKBDOH_03749) or (LKBDOH_01447 and LKBDOH_01448 and LKBDOH_01449 and LKBDOH_03748 and LKBDOH_03749).
- ATP [cytosol] + Cys Gly [periplasm] + H2O [cytosol] => ADP [cytosol] + Cys Gly [cytosol] + H+ [cytosol] + Phosphate [cytosol]. L-Cysteinylglycine (Cys-Gly) transport via ABC system (periplasm) (EC 3.6.3.23), encoded by LKBDOH_02504 or LKBDOH_02506 or (LKBDOH_02265 and LKBDOH_02506) or (LKBDOH_02266 and LKBDOH_02505 and LKBDOH_03927).
- Citrate [periplasm] + Sodium [periplasm] => Citrate [cytosol] + Sodium [cytosol]. Citrate transport via sodium symport  periplasm, encoded by LKBDOH_03139.
- Co2+ [cytosol] + H+ [periplasm] + Potassium [periplasm] => Co2+ [periplasm] + H+ [cytosol] + Potassium [cytosol]. Cobalt transport out via proton antiporter (periplasm), encoded by LKBDOH_02290 or LKBDOH_03215 or (LKBDOH_02290 and LKBDOH_03260) or (LKBDOH_03215 and LKBDOH_03260).
- ATP [cytosol] + Chromate [periplasm] + H2O [cytosol] => ADP [cytosol] + Chromate [cytosol] + H+ [cytosol] + Phosphate [cytosol]. Chromate transport via ABC system (periplasm), encoded by LKBDOH_04203.
- ATP [cytosol] + Copper [periplasm] + H2O [cytosol] => ADP [cytosol] + Copper [cytosol] + H+ [cytosol] + Phosphate [cytosol]. Copper transport via ABC system (periplasm) (EC 3.6.3.4), no gene assigned.
- D-Alanine [periplasm] + H+ [periplasm] => D-Alanine [cytosol] + H+ [cytosol]. D-alanine transport in via proton symport (periplasm), encoded by LKBDOH_01589 or LKBDOH_03587.
- H+ [periplasm] + D-Serine [periplasm] => H+ [cytosol] + D-Serine [cytosol]. D-serine transport in via proton symport (periplasm), encoded by LKBDOH_01589 or LKBDOH_03587.
- Ethanol [periplasm] <=> Ethanol [cytosol]. Ethanol reversible transport via diffusion (periplasm), spontaneous (no gene).
- 3-Methylbutanoic acid [periplasm] + ATP [cytosol] + CoA [cytosol] + H+ [periplasm] => AMP [cytosol] + H+ [cytosol] + Isovaleryl-CoA [cytosol] + Diphosphate [cytosol]. Fatty-acid--CoA ligase (isovalerate transport via vectoral Co-A coupling), no gene assigned.
- Formaldehyde [periplasm] <=> Formaldehyde [cytosol]. Formaldehyde transport via diffusion (periplasm), spontaneous (no gene).
- ATP [cytosol] + Ferribactin Pputida KT2440 specific [cytosol] + H2O [cytosol] => ADP [cytosol] + Ferribactin Pputida KT2440 specific [periplasm] + H+ [cytosol] + Phosphate [cytosol]. Ferribactin  ABC system  cytoplasm to periplasm, no gene assigned.
- Iron (Fe3+) [periplasm] + GTP [cytosol] + H2O [cytosol] => Iron (Fe3+) [cytosol] + GDP [cytosol] + H+ [cytosol] + Phosphate [cytosol]. Iron (III) transport via ABC system (GTP) (periplasm), encoded by LKBDOH_00704.
- Enterochelin [cytosol] + H+ [periplasm] => Enterochelin [periplasm] + H+ [cytosol]. Enterochelin transport (secretion), no gene assigned.
- Fructoselysine [periplasm] + H+ [periplasm] => Fructoselysine [cytosol] + H+ [cytosol]. Fructoselysine transport via proton symport (periplasm), no gene assigned.
- D-Fructose [periplasm] + Phosphoenolpyruvate [cytosol] => D-Fructose 1-phosphate [cytosol] + Pyruvate [cytosol]. D-fructose transport via PEP:Pyr PTS (periplasm), encoded by LKBDOH_01049.
- ATP [cytosol] + Glycerophosphoglycerol [periplasm] + H2O [cytosol] => ADP [cytosol] + Glycerophosphoglycerol [cytosol] + H+ [cytosol] + Phosphate [cytosol]. Sn-glycerol-3-phosphoglycerol transport via ABC system (periplasm), no gene assigned.
- D-Galactarate [periplasm] + H+ [periplasm] => D-Galactarate [cytosol] + H+ [cytosol]. D-galactarte transport via proton symport, reversible (periplasm), encoded by LKBDOH_03680.
- D-Galacturonate [periplasm] + H+ [periplasm] => D-Galacturonate [cytosol] + H+ [cytosol]. D-galacturonate transport via proton symport, reversible (periplasm), encoded by LKBDOH_03167.
- ATP [cytosol] + D-Galactose [periplasm] + H2O [cytosol] => ADP [cytosol] + D-Galactose [cytosol] + H+ [cytosol] + Phosphate [cytosol]. D-galactose transport via ABC system (periplasm) (EC 3.6.3.17), encoded by LKBDOH_02707 or LKBDOH_03114.
- D-Gluconate [periplasm] + H+ [periplasm] => D-Gluconate [cytosol] + H+ [cytosol]. D-gluconate transport via proton symport, reversible (periplasm), encoded by LKBDOH_02991.
- D-Glucarate [periplasm] + H+ [periplasm] => D-Glucarate [cytosol] + H+ [cytosol]. D-glucarate transport via proton symport, reversible (periplasm), encoded by LKBDOH_03680.
- D-Glucuronate [periplasm] + H+ [periplasm] => D-Glucuronate [cytosol] + H+ [cytosol]. D-glucuronate transport via proton symport, reversible (periplasm), encoded by LKBDOH_03167.
- ATP [cytosol] + D-Glucose [periplasm] + H2O [cytosol] => ADP [cytosol] + D-Glucose [cytosol] + H+ [cytosol] + Phosphate [cytosol]. D-glucose transport via ABC system (periplasm) (EC 7.5.2.-, 3.6.3.17), encoded by LKBDOH_02707.
- D-Glucose [periplasm] + Phosphoenolpyruvate [cytosol] => D-Glucose 6-phosphate [cytosol] + Pyruvate [cytosol]. D-glucose transport via PEP:Pyr PTS (periplasm), encoded by LKBDOH_01049.
- (R)-Glycerate [periplasm] + H+ [periplasm] => (R)-Glycerate [cytosol] + H+ [cytosol]. D-glycerate transport via proton symport, reversible (periplasm), encoded by LKBDOH_03680.
- Glycerol [cytosol] <=> Glycerol [periplasm]. Glycerol transport via channel (periplasm), spontaneous (no gene).
- H2O [periplasm] <=> H2O [cytosol]. H2O transport via diffusion (periplasm), spontaneous (no gene).
- H+ [periplasm] + L-Isoleucine [cytosol] => H+ [cytosol] + L-Isoleucine [periplasm]. L-isoleucine transport out via proton antiport (periplasm), encoded by LKBDOH_00389.
- ATP [cytosol] + H2O [cytosol] + Isethionic acid [periplasm] => ADP [cytosol] + H+ [cytosol] + Isethionic acid [cytosol] + Phosphate [cytosol]. Isethionate transport via ABC system (periplasm), encoded by LKBDOH_04203.
- L-Cysteate [periplasm] + ATP [cytosol] + H2O [cytosol] => L-Cysteate [cytosol] + ADP [cytosol] + H+ [cytosol] + Phosphate [cytosol]. L-cysteate transport via ABC system (periplasm), encoded by LKBDOH_04203.
- H+ [periplasm] + L-Leucine [cytosol] => H+ [cytosol] + L-Leucine [periplasm]. L-leucine transport out via proton antiport (periplasm), encoded by LKBDOH_00389.
- H+ [periplasm] + S-Methyl-L-methionine [periplasm] => H+ [cytosol] + S-Methyl-L-methionine [cytosol]. S-methylmethionine permease (periplasm), encoded by LKBDOH_03674.
- Manganese [cytosol] => Manganese [periplasm]. Manganese transport in via permease (no H+), encoded by LKBDOH_01273.
- ATP [cytosol] + H2O [cytosol] + Methanesulfonate [periplasm] => ADP [cytosol] + H+ [cytosol] + Methanesulfonate [cytosol] + Phosphate [cytosol]. Methanesulfonate transport via ABC system (periplasm), encoded by LKBDOH_04203.
- H+ [periplasm] + Potassium [periplasm] + Nickel [cytosol] => H+ [cytosol] + Potassium [cytosol] + Nickel [periplasm]. Nickel transport out via antiport (periplasm), encoded by LKBDOH_02290 or LKBDOH_03215 or (LKBDOH_02290 and LKBDOH_03260) or (LKBDOH_03215 and LKBDOH_03260).
- ATP [cytosol] + H2O [cytosol] + Nitrate [periplasm] => ADP [cytosol] + H+ [cytosol] + Nitrate [cytosol] + Phosphate [cytosol]. Nitrate transport via ABC system (periplasm) (EC 3.6.3.26, 7.3.2.4), encoded by LKBDOH_04203.
- ATP [cytosol] + H2O [cytosol] + 1,2-didodecanoyl-sn-glycerol 3-phosphate [cytosol] => ADP [cytosol] + H+ [cytosol] + 1,2-didodecanoyl-sn-glycerol 3-phosphate [periplasm] + Phosphate [cytosol]. Phosphatidate transport via ABC system (n-C12:0, periplasm), encoded by LKBDOH_01300 or LKBDOH_03043.
- ATP [cytosol] + H2O [cytosol] + 1,2-ditetradecanoyl-sn-glycerol 3-phosphate [cytosol] => ADP [cytosol] + H+ [cytosol] + 1,2-ditetradecanoyl-sn-glycerol 3-phosphate [periplasm] + Phosphate [cytosol]. Phosphatidate transport via ABC system (n-C14:0, periplasm), encoded by LKBDOH_01300 or LKBDOH_03043.
- ATP [cytosol] + H2O [cytosol] + 1,2-dihexadecanoyl-sn-glycerol 3-phosphate [cytosol] => ADP [cytosol] + H+ [cytosol] + 1,2-dihexadecanoyl-sn-glycerol 3-phosphate [periplasm] + Phosphate [cytosol]. Phosphatidate transport via ABC system (n-C16:0, periplasm) (EC 3.6.3.1), encoded by LKBDOH_01300 or LKBDOH_03043.
- ATP [cytosol] + H2O [cytosol] + 1,2-dihexadec-9-enoyl-sn-glycerol 3-phosphate [cytosol] => ADP [cytosol] + H+ [cytosol] + 1,2-dihexadec-9-enoyl-sn-glycerol 3-phosphate [periplasm] + Phosphate [cytosol]. Phosphatidate transport via ABC system (n-C16:1, periplasm), encoded by LKBDOH_01300 or LKBDOH_03043.
- ATP [cytosol] + H2O [cytosol] + 1,2-dioctadec-11-enoyl-sn-glycerol 3-phosphate [cytosol] => ADP [cytosol] + H+ [cytosol] + 1,2-dioctadec-11-enoyl-sn-glycerol 3-phosphate [periplasm] + Phosphate [cytosol]. Phosphatidate transport via ABC system (n-C18:1, periplasm), encoded by LKBDOH_01300 or LKBDOH_03043.
- ATP [cytosol] + H2O [cytosol] + Phosphatidylethanolamine (didodecanoyl, n-C12:0) [cytosol] => ADP [cytosol] + H+ [cytosol] + Phosphatidylethanolamine (didodecanoyl, n-C12:0) [periplasm] + Phosphate [cytosol]. Phosphatidylethanolamine transport via ABC system (n-C12:0, periplasm), encoded by LKBDOH_01300 or LKBDOH_03043.
- ATP [cytosol] + H2O [cytosol] + Phosphatidylethanolamine (ditetradec-7-enoyl, n-C14:1) [cytosol] => ADP [cytosol] + H+ [cytosol] + Phosphatidylethanolamine (ditetradec-7-enoyl, n-C14:1) [periplasm] + Phosphate [cytosol]. Phosphatidylethanolamine transport via ABC system (n-C14:1, periplasm), encoded by LKBDOH_01300 or LKBDOH_03043.
- ATP [cytosol] + H2O [cytosol] + Phosphatidylethanolamine (dihexadecanoyl, n-C16:0) [cytosol] => ADP [cytosol] + H+ [cytosol] + Phosphatidylethanolamine (dihexadecanoyl, n-C16:0) [periplasm] + Phosphate [cytosol]. Phosphatidylethanolamine transport via ABC system (n-C16:0, periplasm) (EC 3.6.3.1), encoded by LKBDOH_01300 or LKBDOH_03043.
- ATP [cytosol] + H2O [cytosol] + Phosphatidylethanolamine (dihexadec-9enoyl, n-C16:1) [cytosol] => ADP [cytosol] + H+ [cytosol] + Phosphatidylethanolamine (dihexadec-9enoyl, n-C16:1) [periplasm] + Phosphate [cytosol]. Phosphatidylethanolamine transport via ABC system (n-C16:1, periplasm), encoded by LKBDOH_01300 or LKBDOH_03043.
- ATP [cytosol] + H2O [cytosol] + Phosphatidylethanolamine (dioctadecanoyl, n-C18:0) [cytosol] => ADP [cytosol] + H+ [cytosol] + Phosphatidylethanolamine (dioctadecanoyl, n-C18:0) [periplasm] + Phosphate [cytosol]. Phosphatidylethanolamine transport via ABC system (n-C18:0, periplasm), encoded by LKBDOH_01300 or LKBDOH_03043.
- ATP [cytosol] + H2O [cytosol] + Phosphatidylethanolamine (dioctadec-11-enoyl, n-C18:1) [cytosol] => ADP [cytosol] + H+ [cytosol] + Phosphatidylethanolamine (dioctadec-11-enoyl, n-C18:1) [periplasm] + Phosphate [cytosol]. Phosphatidylethanolamine transport via ABC system (n-C18:1, periplasm), encoded by LKBDOH_01300 or LKBDOH_03043.
- ATP [cytosol] + H2O [cytosol] + Phosphatidylglycerol (didodecanoyl, n-C12:0) [cytosol] => ADP [cytosol] + H+ [cytosol] + Phosphatidylglycerol (didodecanoyl, n-C12:0) [periplasm] + Phosphate [cytosol]. Phosphatidylglycerol transport via ABC system (n-C12:0, periplasm), encoded by LKBDOH_01300 or LKBDOH_03043.
- ATP [cytosol] + H2O [cytosol] + Phosphatidylglycerol (ditetradecanoyl, n-C14:0) [cytosol] => ADP [cytosol] + H+ [cytosol] + Phosphatidylglycerol (ditetradecanoyl, n-C14:0) [periplasm] + Phosphate [cytosol]. Phosphatidylglycerol transport via ABC system (n-C14:0, periplasm), encoded by LKBDOH_01300 or LKBDOH_03043.
- ATP [cytosol] + H2O [cytosol] + Phosphatidylglycerol (ditetradec-7-enoyl, n-C14:1) [cytosol] => ADP [cytosol] + H+ [cytosol] + Phosphatidylglycerol (ditetradec-7-enoyl, n-C14:1) [periplasm] + Phosphate [cytosol]. Phosphatidylglycerol transport via ABC system (n-C14:1, periplasm), encoded by LKBDOH_01300 or LKBDOH_03043.
- ATP [cytosol] + H2O [cytosol] + Phosphatidylglycerol (dihexadecanoyl, n-C16:0) [cytosol] => ADP [cytosol] + H+ [cytosol] + Phosphatidylglycerol (dihexadecanoyl, n-C16:0) [periplasm] + Phosphate [cytosol]. Phosphatidylglycerol transport via ABC system (n-C16:0, periplasm), encoded by LKBDOH_01300 or LKBDOH_03043.
- ATP [cytosol] + H2O [cytosol] + Phosphatidylglycerol (dioctadecanoyl, n-C18:0) [cytosol] => ADP [cytosol] + H+ [cytosol] + Phosphatidylglycerol (dioctadecanoyl, n-C18:0) [periplasm] + Phosphate [cytosol]. Phosphatidylglycerol transport via ABC system (n-C18:0, periplasm), encoded by LKBDOH_01300 or LKBDOH_03043.
- H+ [periplasm] + L-Phenylalanine [periplasm] => H+ [cytosol] + L-Phenylalanine [cytosol]. L-phenylalanine reversible transport via proton symport (periplasm), encoded by LKBDOH_03674.
- H+ [periplasm] + Propionate (n-C3:0) [periplasm] => H+ [cytosol] + Propionate (n-C3:0) [cytosol]. H+/Propionate symporter (periplasm), no gene assigned.
- ATP [cytosol] + H2O [cytosol] + L-Prolinylglycine [periplasm] => ADP [cytosol] + H+ [cytosol] + Phosphate [cytosol] + L-Prolinylglycine [cytosol]. L-Prolinylglycine (Pro-Gly) transport via ABC system (periplasm), encoded by LKBDOH_02504 or LKBDOH_02506 or (LKBDOH_02265 and LKBDOH_02506) or (LKBDOH_02266 and LKBDOH_02505 and LKBDOH_03927).
- Sodium [periplasm] + Pyruvate [periplasm] => Sodium [cytosol] + Pyruvate [cytosol]. Pyruvate transport via sodium symport, no gene assigned.
- ATP [cytosol] + H2O [cytosol] + D-Ribose [periplasm] => ADP [cytosol] + H+ [cytosol] + Phosphate [cytosol] + D-Ribose [cytosol]. D-ribose transport via ABC system (periplasm) (EC 3.6.3.17), encoded by LKBDOH_02708 or LKBDOH_03114 or LKBDOH_03996 or (LKBDOH_01031 and LKBDOH_02707) or (LKBDOH_02708 and LKBDOH_03114) or (LKBDOH_03114 and LKBDOH_03161).
- ATP [cytosol] + H2O [cytosol] + Sulfite [periplasm] => ADP [cytosol] + H+ [cytosol] + Phosphate [cytosol] + Sulfite [cytosol]. Sulfite transport via ABC system (periplasm), encoded by LKBDOH_04203.
- ATP [cytosol] + H2O [cytosol] + Taurine [periplasm] => ADP [cytosol] + H+ [cytosol] + Phosphate [cytosol] + Taurine [cytosol]. Taurine transport via ABC system (periplasm) (EC 7.6.2.7, 3.6.3.36), encoded by LKBDOH_04203.
- H+ [periplasm] + L-Tryptophan [periplasm] => H+ [cytosol] + L-Tryptophan [cytosol]. L-tryptophan reversible transport via proton symport (periplasm), encoded by LKBDOH_03674.
- H+ [periplasm] + L-Tyrosine [periplasm] => H+ [cytosol] + L-Tyrosine [cytosol]. L-tyrosine reversible transport via proton symport (periplasm), encoded by LKBDOH_03674.
- H+ [periplasm] + Potassium [periplasm] + Zinc [cytosol] => H+ [cytosol] + Potassium [cytosol] + Zinc [periplasm]. Zinc transport out via antiport (periplasm), encoded by LKBDOH_02290 or LKBDOH_03215 or (LKBDOH_02290 and LKBDOH_03260) or (LKBDOH_03215 and LKBDOH_03260).
- 4-Hydroxybenzoate [cytosol] + H+ [periplasm] => 4-Hydroxybenzoate [periplasm] + H+ [cytosol]. 4-hydroxybenzoate transport out via antiporter, no gene assigned.
- 4-Hydroxybenzoate [periplasm] + H+ [periplasm] => 4-Hydroxybenzoate [cytosol] + H+ [cytosol]. UHBZ1t LPAREN pp RPAREN, encoded by LKBDOH_01677.
- 4-Aminobutanoate [periplasm] + H+ [periplasm] => 4-Aminobutanoate [cytosol] + H+ [cytosol]. 4-aminobutyrate transport in via proton symport (periplasm), encoded by LKBDOH_02987.
- 4-Aminobutanoate [cytosol] + L-Glutamate [periplasm] <=> 4-Aminobutanoate [periplasm] + L-Glutamate [cytosol]. 4-aminobutyrate/glutamate antiport (periplasm), no gene assigned.
- L-Arabinose [periplasm] + ATP [cytosol] + H2O [cytosol] => ADP [cytosol] + L-Arabinose [cytosol] + H+ [cytosol] + Phosphate [cytosol]. L-arabinose transport via ABC system (periplasm) (EC 7.5.2.13, 3.6.3.17, 7.5.2.12), encoded by LKBDOH_02707.
- L-Arabinose [cytosol] + H+ [periplasm] => L-Arabinose [periplasm] + H+ [cytosol]. L-arabinose transport via proton antiport (periplasm), encoded by LKBDOH_00113 or LKBDOH_04477.
- ATP [cytosol] + Choline [periplasm] + H2O [cytosol] => ADP [cytosol] + Choline [cytosol] + H+ [cytosol] + Phosphate [cytosol]. Choline transport via ABC system (periplasm), encoded by LKBDOH_01365.
- Choline [cytosol] + H+ [periplasm] => Choline [periplasm] + H+ [cytosol]. Choline transport via proton antiport (periplasm), encoded by LKBDOH_01955.
- ATP [cytosol] + L-Cysteine [periplasm] + H2O [cytosol] => ADP [cytosol] + L-Cysteine [cytosol] + H+ [cytosol] + Phosphate [cytosol]. L-cysteine uptake via ABC system (periplasm) (EC 3.6.3.21), encoded by (LKBDOH_03538 and LKBDOH_03539) or (LKBDOH_03161 and LKBDOH_03538 and LKBDOH_03539).
- L-Cysteine [cytosol] => L-Cysteine [periplasm]. L-cysteine export via facilitated transport, encoded by LKBDOH_02986 or LKBDOH_03346.
- D Arabinose [periplasm] + H+ [periplasm] => D Arabinose [cytosol] + H+ [cytosol]. D-arabinose transport via proton symport (periplasm), no gene assigned.
- D Arabinose [cytosol] + H+ [periplasm] => D Arabinose [periplasm] + H+ [cytosol]. D-arabinose transport via proton antiport (periplasm), encoded by LKBDOH_00113.
- Fe2+ [periplasm] + GTP [cytosol] + H2O [cytosol] => Fe2+ [cytosol] + GDP [cytosol] + H+ [cytosol] + Phosphate [cytosol]. Iron (II) transport via ABC system (GTP) (periplasm), encoded by LKBDOH_00704 or LKBDOH_01686.
- Fe2+ [cytosol] + H+ [periplasm] + Potassium [periplasm] => Fe2+ [periplasm] + H+ [cytosol] + Potassium [cytosol]. Iron(II) transport out via antiport (periplasm), encoded by LKBDOH_02290 or LKBDOH_03215 or (LKBDOH_02290 and LKBDOH_03260) or (LKBDOH_03215 and LKBDOH_03260).
- ATP [cytosol] + Glycine betaine [periplasm] + H2O [cytosol] => ADP [cytosol] + Glycine betaine [cytosol] + H+ [cytosol] + Phosphate [cytosol]. Glycine betaine transport via ABC system (periplasm), encoded by LKBDOH_01365 or LKBDOH_02157.
- Glycine betaine [cytosol] + H+ [periplasm] => Glycine betaine [periplasm] + H+ [cytosol]. Glycine betaine transport via proton antiport (periplasm), encoded by LKBDOH_01955.
- Glycine [periplasm] + H+ [periplasm] => Glycine [cytosol] + H+ [cytosol]. Glycine transport in via proton symport (periplasm), encoded by LKBDOH_01589 or LKBDOH_03587.
- Glycine [cytosol] <=> Glycine [periplasm]. Glycine transport via facillitated diffusion, no gene assigned.
- ATP [cytosol] + Reduced glutathione [cytosol] + H2O [cytosol] => ADP [cytosol] + Reduced glutathione [periplasm] + H+ [cytosol] + Phosphate [cytosol]. Glutathione export via ABC system (cytoplasm to periplasm), encoded by LKBDOH_02358.
- ATP [cytosol] + Reduced glutathione [periplasm] + H2O [cytosol] => ADP [cytosol] + Reduced glutathione [cytosol] + H+ [cytosol] + Phosphate [cytosol]. Reduced glutathione via ABC system (periplasm) (EC 7.4.2.10), encoded by (LKBDOH_02266 and LKBDOH_02267) or (LKBDOH_02266 and LKBDOH_02267 and LKBDOH_02505).
- H+ [periplasm] + Lactose [cytosol] => H+ [cytosol] + Lactose [periplasm]. Lactose transport via proton aniport (periplasm), encoded by LKBDOH_00113 or LKBDOH_04477.
- H+ [periplasm] + Lactose [periplasm] => H+ [cytosol] + Lactose [cytosol]. Lactose transport via proton symport (periplasm), encoded by LKBDOH_01030.
- H+ [periplasm] + Melibiose [periplasm] => H+ [cytosol] + Melibiose [cytosol]. Melibiose transport in via symport (periplasm), encoded by LKBDOH_01030.
- H+ [periplasm] + Melibiose [cytosol] => H+ [cytosol] + Melibiose [periplasm]. Melibiose transport in via antiport (periplasm), encoded by LKBDOH_00113 or LKBDOH_04477.
- ATP [cytosol] + H2O [cytosol] + L-Methionine [periplasm] => ADP [cytosol] + H+ [cytosol] + L-Methionine [cytosol] + Phosphate [cytosol]. L-methionine transport via ABC system (periplasm) (EC 3.6.3.22, 7.4.2.11), encoded by LKBDOH_01105.
- H+ [periplasm] + L-Methionine [cytosol] => H+ [cytosol] + L-Methionine [periplasm]. L-methionine tranport out via proton antiport (periplasm), encoded by LKBDOH_00389.
- H+ [periplasm] + L-Serine [periplasm] => H+ [cytosol] + L-Serine [cytosol]. L-serine reversible transport via proton symport (periplasm), encoded by LKBDOH_03374.
- L-Serine [cytosol] => L-Serine [periplasm]. L-serine export via facilitated transport, encoded by LKBDOH_02986.
- H+ [periplasm] + L-Valine [periplasm] => H+ [cytosol] + L-Valine [cytosol]. L-valine reversible transport via proton symport (periplasm), encoded by LKBDOH_00040.
- H+ [periplasm] + L-Valine [cytosol] => H+ [cytosol] + L-Valine [periplasm]. L-valine transport out via proton antiport (periplasm), encoded by LKBDOH_00040 or LKBDOH_00389.
Boundary reactions, extracellular space, leaves the system: Cu+; Formate; Glycerol.
Boundary reactions, extracellular space, both ways: Manganese.